Tyrosine metabolism in Escherichia coli KTE185
Subsystem of AGORA2 Escherichia coli KTE185, a genome-scale metabolic model of Escherichia coli KTE185, version 2.01. It holds 9 reactions and 19 genes.

1. 3, 4-Dihydroxyphenylethyleneglycol:NAD+ Oxidoreductase, EC 1.1.1.1
   3,4-Dihydroxymandelaldehyde + H+ + NADH <-> 3,4-Dihydroxyphenylethyleneglycol + NAD+  (cytosol)
   Genes: A13G_RS15525 or WP_001058819.1 or A13G_RS22740 or WP_001555771.1 or A13G_RS03500 or A13G_RS14665 or A13G_RS20490

2. Arogenate dehydrogenase (NAD+), EC 1.3.1.43
   L-Arogenate + NAD+ <-> CO2 + NADH + L-tyrosine  (cytosol)
   Genes: 1181731.3.3155_10_23.peg

3. 2-iminoacetate synthase
   S-Adenosyl-L-methionine + NADPH + L-tyrosine <-> 5-Deoxyadenosine + H+ + Iminoglycine + L-methionine + NADP+ + p-Cresol  (cytosol)
   Genes: 1181731.3.4691.peg

4. Tyrosine Transaminase, EC 2.6.1.1, 2.6.1.5, 2.6.1.57, 2.6.1.9
   2-Oxoglutarate + L-tyrosine <-> 3-(4-hydroxyphenyl)pyruvate + L-glutamate  (cytosol)
   Genes: 1181731.3.1283_21.peg or 1181731.3.1381_21.peg or 1181731.3.2501_20.peg or 1181731.3.297_21.peg or 1181731.3.3215_21.peg or 1181731.3.4620_16.peg

5. 4-Hydroxyphenylpyruvate:Oxygen Oxidoreductase, EC 1.13.11.27
   3-(4-hydroxyphenyl)pyruvate + O2 -> CO2 + homogentisate  (cytosol)
   Genes: A13G_RS23040 or A13G_RS23040

6. 4-Hydroxyphenylpyruvate:oxygen oxidoreductase (decarboxylating)
   2 3-(4-hydroxyphenyl)pyruvate + O2 -> 2 4-hydroxyphenylacetate + 2 CO2  (cytosol)
   Genes: WP_000815367.1

7. 3-Maleylpyruvate cis-trans-isomerase
   Maleylpyruvate <-> 3-Fumarylpyruvate  (cytosol)
   Genes: WP_000861334.1

8. prephenate dehydrogenase, EC 1.3.1.12
   NAD+ + Prephenate -> 3-(4-hydroxyphenyl)pyruvate + CO2 + NADH  (cytosol)
   Genes: 1181731.3.3155_10_23.peg

9. PrephenateNADP+ oxidoreductase(decarboxylating), EC 1.3.1.13
   NADP+ + Prephenate -> 3-(4-hydroxyphenyl)pyruvate + CO2 + NADPH  (cytosol)
   Genes: A13G_RS08985